AGORA2 Staphylococcus aureus A10102: Butanoate metabolism
Organism: Staphylococcus aureus A10102
5 reactions and 5 genes.

reaction | equation | compartment | EC | gene rule | PMID
ACLDC: acetolactate decarboxylase | (S)-2-Acetolactate + proton => (R)-Acetoin + Carbon dioxide | cytosol | 4.1.1.5 | SAQG_RS09165 or SAQG_RS07620 | -
ACTNDH: acetoin dehydrogenase complex | (R)-Acetoin + Coenzyme A + Nicotinamide adenine dinucleotide <=> Acetaldehyde + Acetyl-CoA + proton + Nicotinamide adenine dinucleotide - reduced | cytosol | 2.3.1.190 | - | -
BTDD_RR: R R butanediol dehydrogenase | R R 2 3 Butanediol + Nicotinamide adenine dinucleotide <=> (R)-Acetoin + proton + Nicotinamide adenine dinucleotide - reduced | cytosol | 1.1.1.4 | SAQG_RS14455 | -
ACOAD1: acyl-CoA dehydrogenase (butanoyl-CoA) | crotonoyl-CoA(4-) + proton + Nicotinamide adenine dinucleotide - reduced <=> Butanoyl-CoA + Nicotinamide adenine dinucleotide | cytosol | 1.3.8.1 | SAQG_RS08000 or SAQG_RS05735 | -
ACOAD2: acyl-CoA dehydrogenase (hexanoyl-CoA) | proton + trans-Hex-2-enoyl-CoA + Nicotinamide adenine dinucleotide - reduced <=> Hexanoyl-CoA (n-C6:0CoA) + Nicotinamide adenine dinucleotide | cytosol | 1.3.8.1 | SAQG_RS08000 or SAQG_RS05735 | -